# Cardiolipin Biosynthesis CL(a-13:0/i-15:0/i-24:0/i-20:0)[rac] (SMP0399932)

Organism: Homo sapiens
Category: Metabolite Pathway / Metabolic

## Summary
Cardiolipin (CL) is an important component of the inner mitochondrial membrane where it constitutes about 20% of the total lipid composition. It is essential for the optimal function of numerous enzymes that are involved in mitochondrial energy metabolism (Wikipedia). Cardiolipin biosynthesis occurs mainly in the mitochondria, but there also exists an alternative synthesis route for CDP-diacylglycerol that takes place in the endoplasmic reticulum. This second route may supplement this pathway. All membrane-localized enzymes are coloured dark green in the image. First, dihydroxyacetone phosphate (or glycerone phosphate) from glycolysis is used by the cytosolic enzyme glycerol-3-phosphate dehydrogenase [NAD(+)] to synthesize sn-glycerol 3-phosphate. Second, the mitochondrial outer membrane enzyme glycerol-3-phosphate acyltransferase esterifies an acyl-group to the sn-1 position of sn-glycerol 3-phosphate to form 1-acyl-sn-glycerol 3-phosphate (lysophosphatidic acid or LPA). Third, the enzyme 1-acyl-sn-glycerol-3-phosphate acyltransferase converts LPA into phosphatidic acid (PA or 1,2-diacyl-sn-glycerol 3-phosphate) by esterifying an acyl-group to the sn-2 position of the glycerol backbone. PA is then transferred to the inner mitochondrial membrane to continue cardiolipin synthesis. Fourth, magnesium-dependent phosphatidate cytidylyltransferase catalyzes the conversion of PA into CDP-diacylglycerol. Fifth, CDP-diacylglycerol--glycerol-3-phosphate 3-phosphatidyltransferase synthesizes phosphatidylglycerophosphate (PGP). Sixth, phosphatidylglycerophosphatase and protein-tyrosine phosphatase dephosphorylates PGP to form phosphatidylglycerol (PG). Last, cardiolipin synthase catalyzes the synthesis of cardiolipin by transferring a phosphatidyl group from a second CDP-diacylglycerol to PG. It requires a divalent metal cation cofactor.

## Proteins
Glycerol-3-phosphate dehydrogenase [NAD(+)], cytoplasmic (GPD1, P21695); 1-Acyl-sn-glycerol-3-phosphate acyltransferase epsilon (AGPAT5, Q9NUQ2); Phosphatidate cytidylyltransferase 2 (CDS2, O95674); CDP-diacylglycerol--glycerol-3-phosphate 3-phosphatidyltransferase, mitochondrial (PGS1, Q32NB8); Phosphatidylglycerophosphatase and protein-tyrosine phosphatase 1 (PTPMT1, Q8WUK0); Cardiolipin synthase (CRLS1, Q9UJA2); Glycerol-3-phosphate acyltransferase

## Genes in the diagram
GPAM

## Metabolites
Anteisotridecanoyl-CoA; CDP-DG(a-13:0/i-15:0); CDP-DG(i-24:0/i-20:0); Coenzyme A; Cytidine monophosphate; Cytidine triphosphate; Dihydroxyacetone phosphate; Glycerol 3-phosphate; Hydrogen Ion; Isopentadecanoyl-CoA; LysoPA(a-13:0/0:0); NAD; NADH; PA(a-13:0/i-15:0); PG(16:0/16:0); PGP(a-13:0/i-15:0); Phosphate; Pyrophosphate; Water

## Reactions among these elements
1. Dihydroxyacetone phosphate + NADH => Glycerol 3-phosphate + NAD; catalyst: Glycerol-3-phosphate dehydrogenase [NAD(+)], cytoplasmic (GPD1)
2. Anteisotridecanoyl-CoA + Glycerol 3-phosphate => Coenzyme A + LysoPA(a-13:0/0:0); catalyst: Glycerol-3-phosphate acyltransferase (GPAM)
3. LysoPA(a-13:0/0:0) + Isopentadecanoyl-CoA => PA(a-13:0/i-15:0) + Coenzyme A; catalyst: 1-Acyl-sn-glycerol-3-phosphate acyltransferase epsilon (AGPAT5)
4. Cytidine triphosphate + PA(a-13:0/i-15:0) => Pyrophosphate + CDP-DG(a-13:0/i-15:0); catalyst: Phosphatidate cytidylyltransferase 2 (CDS2)
5. CDP-DG(a-13:0/i-15:0) + Glycerol 3-phosphate => PGP(a-13:0/i-15:0) + Cytidine monophosphate; catalyst: CDP-diacylglycerol--glycerol-3-phosphate 3-phosphatidyltransferase, mitochondrial (PGS1)

## References
PMID 16678169, PMID 21173190, PMID 22409430, PMID 18238778, PMID 16460752, PMID 24549054, PMID 7772607, PMID 14702039, PMID 17974005